One subsystem of AGORA2 Bacillus cereus HuB4 4, a genome-scale metabolic model of Bacillus cereus HuB4 4, version 2.01: 19 reactions and 34 genes.

- ATP + 5-Phospho-alpha-D-ribose 1-diphosphate => Diphosphate + 1-(5-Phosphoribosyl)-ATP in the cytosol. ATP phosphoribosyltransferase (EC 2.4.2.17), encoded by 1053211.3.1470_2.peg or 1053211.3.1471_1.peg.
- H2O + 1-(5-Phosphoribosyl)-ATP => H+ + Diphosphate + 1-(5-Phosphoribosyl)-AMP in the cytosol. phosphoribosyl-ATP pyrophosphatase (EC 3.6.1.31), encoded by 1053211.3.1478_4.peg.
- H2O + 1-(5-Phosphoribosyl)-AMP => 1-(5-Phosphoribosyl)-5-[(5-phosphoribosylamino)methylideneamino]imidazole-4-carboxamide in the cytosol. phosphoribosyl-AMP cyclohydrolase (EC 3.5.4.19), encoded by 1053211.3.1477_5.peg.
- 1-(5-Phosphoribosyl)-5-[(5-phosphoribosylamino)methylideneamino]imidazole-4-carboxamide <=> 5-[(5-phospho-1-deoxyribulos-1-ylamino)methylideneamino]-1-(5-phosphoribosyl)imidazole-4-carboxamide in the cytosol. 1-(5-phosphoribosyl)-5-[(5-phosphoribosylamino)methylideneamino)imidazole-4-carboxamide isomerase (EC 5.3.1.16), encoded by 1053211.3.1475_6.peg.
- L-glutamine + 5-[(5-phospho-1-deoxyribulos-1-ylamino)methylideneamino]-1-(5-phosphoribosyl)imidazole-4-carboxamide => 5-Amino-1-(5-Phospho-D-ribosyl)imidazole-4-carboxamide + D-erythro-1-(Imidazol-4-yl)glycerol 3-phosphate + L-glutamate + H+ in the cytosol. Imidazole-glycerol-3-phosphate synthase (EC 2.4.2.-), encoded by 1053211.3.1474_7.peg.
- D-erythro-1-(Imidazol-4-yl)glycerol 3-phosphate => H2O + 3-(Imidazol-4-yl)-2-oxopropyl phosphate in the cytosol. imidazoleglycerol-phosphate dehydratase (EC 4.2.1.19), encoded by 1053211.3.1473_8.peg.
- 2-Oxoglutarate + L-Histidinol phosphate <=> L-glutamate + 3-(Imidazol-4-yl)-2-oxopropyl phosphate in the cytosol. Histidinol-phosphate aminotransferase (EC 2.6.1.9), encoded by 1053211.3.1584_9.peg or 1053211.3.3336_9.peg.
- H2O + L-Histidinol phosphate => L-Histidinol + phosphate in the cytosol. histidinol-phosphatase (EC 3.1.3.15), encoded by 1053211.3.1479_11.peg or 1053211.3.2569_14.peg.
- H2O + L-Histidinol + 2 NAD+ => 3 H+ + L-histidine + 2 NADH in the cytosol. histidinol dehydrogenase (EC 1.1.1.23), encoded by 1053211.3.1472_15.peg.
- S-Adenosyl-L-methionine + L-histidine <=> 3-Methylhistidine + S-Adenosyl-L-homocysteine + H+ in the cytosol. Formation of Methyl-Histidine, encoded by IGM_RS06470 or WP_000444387.1.
- L-histidine => Ammonium + Urocanate in the cytosol. Histidase (EC 4.3.1.3), encoded by IGM_RS19905 or WP_000631844.1.
- H2O + Urocanate => 4-Imidazolone-5-propanoate in the cytosol. Urocanase (EC 4.2.1.49), encoded by WP_000416938.1 or IGM_RS19900.
- 4-Imidazolone-5-propanoate + H2O => N-Formimidoyl-L-glutamate + H+ in the cytosol. Imidazolonepropionase (EC 3.5.2.7), encoded by (WP_016097655.1 or WP_000887549.1 or IGM_RS19895) or (IGM_RS00435 or WP_000711565.1).
- N-Formimidoyl-L-glutamate + H2O + H+ => Formamide + L-glutamate in the cytosol. formimidoylglutamase (EC 3.5.3.8), encoded by IGM_RS19890 or IGM_RS01075.
- L-Histidinol + NAD+ <=> H+ + L-Histidinal + NADH in the cytosol. L-histidinol:NAD+ oxidoreductase, encoded by (WP_000490302.1 or IGM_RS07485 or WP_000402915.1) or (WP_000402915.1 or WP_000490302.1 or IGM_RS07485).
- H2O + L-Histidinal + NAD+ => 2 H+ + L-histidine + NADH in the cytosol. L-histidinal:NAD+ oxidoreductase, encoded by (WP_000402915.1 or IGM_RS07485 or WP_000490302.1) or (WP_000402915.1 or IGM_RS07485 or WP_000490302.1).
- H2O + imidazole-4-acetaldehyde + NAD+ => 2 H+ + imidazol-4-ylacetate + NADH in the cytosol. Imidazole Acetaldeyde Dehydrogenase (EC 1.2.1.3), encoded by WP_000716437.1 or WP_000028385.1 or IGM_RS06835 or IGM_RS19405.
- H2O + Indole-3-acetamide => indole-3-acetate + Ammonium in the cytosol. iad[c] amidohydrolase (EC 3.5.1.4), encoded by IGM_RS22235.
- H2O + N-Formyl-L-aspartate <=> L-aspartate + Formate in the cytosol. N-Formyl-L-aspartate amidohydrolase, encoded by IGM_RS12875.

Genes: IGM_RS06470, WP_000444387.1, 1053211.3.1470_2.peg, 1053211.3.1471_1.peg, IGM_RS19890, IGM_RS01075, IGM_RS19905, WP_000631844.1, 1053211.3.1472_15.peg, WP_000490302.1, IGM_RS07485, WP_000402915.1, 1053211.3.1479_11.peg, 1053211.3.2569_14.peg, 1053211.3.1584_9.peg, 1053211.3.3336_9.peg, 1053211.3.1474_7.peg, 1053211.3.1473_8.peg, WP_000716437.1, WP_000028385.1, IGM_RS06835, IGM_RS19405, IGM_RS22235, WP_016097655.1, WP_000887549.1, IGM_RS19895, IGM_RS00435, WP_000711565.1, IGM_RS12875, 1053211.3.1477_5.peg, 1053211.3.1478_4.peg, 1053211.3.1475_6.peg, WP_000416938.1, IGM_RS19900

Subsystem: Histidine metabolism